Pantothenate and CoA Biosynthesis in Komagataella phaffii GS115
Subsystem of P. pastoris model iMT1026 v3 (Ampholyt/ppa-yli-comparison), a genome-scale metabolic model of Komagataella phaffii GS115. It holds 15 reactions and 14 genes.

reaction | equation | compartment | EC | gene rule | PMID
2-dehydropantoate 2-reductase, mitochondrial | H+ + NADPH + 2-Dehydropantoate => NADP + (R)-Pantoate | mitochondria | 1.1.1.169 | PAS_chr1-1_0432 | -
poylamine oxidase | H2O + Oxygen + N1-Acetylspermine => H2O2 + 3-Aminopropanal + N1-Acetylspermidine | cytosol | 1.5.3.11 | PAS_chr3_0922 | -
polyamine oxidase | H2O + Oxygen + N1-Acetylspermidine => H2O2 + 3-Aminopropanal + N-Acetylputrescine | cytosol | 1.5.3.11 | PAS_chr3_0922 | -
aldehyde dehydrogenase (3-aminopropanal, NAD) | H2O + NAD+ + 3-Aminopropanal => 2 H+ + NADH + beta-Alanine | cytosol | 1.2.1.3 | PAS_chr2-1_0453 | -
pantothenate synthase | ATP + beta-Alanine + (R)-Pantoate => Diphosphate + H+ + AMP + (R)-Pantothenate | cytosol | 6.3.2.1 | PAS_chr1-4_0198 | -
pantothenate kinase | ATP + (R)-Pantothenate => H+ + ADP + D-4'-Phosphopantothenate | cytosol | 2.7.1.33 | PAS_chr1-1_0324 | -
phosphopantothenate-cysteine ligase | CTP + L-Cysteine + D-4'-Phosphopantothenate => Diphosphate + H+ + CMP + N-((R)-4-Phosphopantothenoyl)-L-cysteine | cytosol | 6.3.2.5 | PAS_chr2-2_0204 | -
phosphopantothenoylcysteine decarboxylase | H+ + N-((R)-4-Phosphopantothenoyl)-L-cysteine => CO2 + Pantetheine 4'-phosphate | cytosol | 4.1.1.36 | PAS_chr2-1_0871 or PAS_chr3_1031 | -
pantetheine-phosphate adenylyltransferase | H+ + ATP + Pantetheine 4'-phosphate => Diphosphate + Dephospho-CoA | cytosol | 3.6.1.9 | PAS_chr4_0023 | -
dephospho-CoA kinase | ATP + Dephospho-CoA => H+ + ADP + CoA | cytosol | 2.7.1.24 | PAS_chr4_0477 | -
biotin synthase | Dethiobiotin + Sulfur <=> 2 H+ + Biotin | cytosol | 2.8.1.6 | PAS_chr1-3_0052 | -
biotin-[acetyl-CoA-carboxylase] ligase | H+ + ATP + Biotin => Diphosphate + Biotinyl-5'-AMP | cytosol | 6.2.1.11, 6.3.4.9, 6.3.4.10, 6.3.4.11 | PAS_chr3_0569 | -
3-methyl-2-oxobutanoate hydroxymethyltransferase | H2O + 5,10-Methylenetetrahydrofolate + 3-Methyl-2-oxobutanoate => Tetrahydrofolate + 2-Dehydropantoate | cytosol | 2.1.2.11 | PAS_chr3_1012 | -
2-dehydropantoate 2-reductase | H+ + NADPH + 2-Dehydropantoate => NADP + (R)-Pantoate | cytosol | 1.1.1.169 | PAS_chr4_0968 | -
poylamine oxidase | H2O + Oxygen + Spermine => H2O2 + 3-Aminopropanal + Spermidine | cytosol | 1.5.3.16 | PAS_chr3_0922 | -